A KEGG organism pathway
Organism: Vibrio parahaemolyticus RIMD 2210633 (Prokaryotes > Bacteria > other Gammaproteobacteria > Vibrio)
Derived from the reference map by orthology, which does not show that the pathway is active here.

Reaction sequence 1
1. Hydroxyproline <=> cis-4-Hydroxy-D-proline (R03296, EC 5.1.1.8). Catalysed by 4-hydroxyproline epimerase: VP1330.
2. cis-4-Hydroxy-D-proline => 1-Pyrroline-4-hydroxy-2-carboxylate. cis-4-Hydroxy-D-proline + Acceptor <=> 1-Pyrroline-4-hydroxy-2-carboxylate + Reduced acceptor (R11428, EC 1.5.99.-). Catalysed by D-hydroxyproline dehydrogenase: VP1331.
3. 1-Pyrroline-4-hydroxy-2-carboxylate => 2,5-Dioxopentanoate. 1-Pyrroline-4-hydroxy-2-carboxylate + H2O <=> 2,5-Dioxopentanoate + Ammonia (R02280, EC 3.5.4.22). Catalysed by 1-pyrroline-4-hydroxy-2-carboxylate deaminase: VP1335.
4. 2,5-Dioxopentanoate => 2-Oxoglutarate. 2,5-Dioxopentanoate + NADP+ + H2O <=> 2-Oxoglutarate + NADPH + H+ (R00264, EC 1.2.1.26). Catalysed by 2,5-dioxopentanoate dehydrogenase: VP1329.

Further reactions
* L-Arginine <=> D-Arginine (R00567, EC 5.1.1.10). Catalysed by amino-acid racemase: VP2848.
* L-Alanine <=> D-Alanine (R00401, EC 5.1.1.1). Catalysed by alanine racemase: VP2734, VPA1001.
* D-Alanine => D-Alanyl-D-alanine. ATP + 2 D-Alanine <=> ADP + Orthophosphate + D-Alanyl-D-alanine (R01150, EC 6.3.2.4). Catalysed by D-alanine-D-alanine ligase: VPA0886.
* L-Glutamine <=> D-Glutamine (R00579, EC 5.1.1.10). Catalysed by amino-acid racemase: VP2848.
* D-Glutamine => D-Glutamate. D-Glutamine + H2O <=> D-Glutamate + Ammonia (R01579, EC 3.5.1.2). Catalysed by glutaminase: VP2623.
* D-Glutamate => UDP-N-acetylmuramoyl-L-alanyl-D-glutamate. ATP + UDP-N-acetylmuramoyl-L-alanine + D-Glutamate <=> ADP + Orthophosphate + UDP-N-acetylmuramoyl-L-alanyl-D-glutamate (R02783, EC 6.3.2.9). Catalysed by UDP-N-acetylmuramoylalanine--D-glutamate ligase: VP0458.
* D-Glutamate => N-Acetyl-D-glutamate. D-Glutamate + Acetyl-CoA <=> N-Acetyl-D-glutamate + CoA (R13096, EC 2.3.1.-). Catalysed by D-glutamate N-acetyltransferase: VPA0330.
* N-Acetyl-D-glutamate <=> N-Acetyl-L-glutamate (R13097, EC 5.1.1.25). Catalysed by L-Ala-D/L-Glu epimerase / N-acetyl-D-glutamate racemase: VPA0329.
* L-Glutamate <=> D-Glutamate (R00260, EC 5.1.1.3). Catalysed by glutamate racemase: VP2936.
* L-Serine <=> D-Serine (R00589, EC 5.1.1.10). Catalysed by amino-acid racemase: VP2848.
* D-Serine <=> Pyruvate. D-Serine <=> Pyruvate + Ammonia (R00221, EC 4.3.1.18). Catalysed by D-serine dehydratase: VP1248.
* L-Ornithine <=> D-Ornithine (R00672, EC 5.1.1.10). Catalysed by amino-acid racemase: VP2848.
* D-Phenylalanine => Phenylpyruvate. D-Phenylalanine + H2O + Quinone <=> Phenylpyruvate + Ammonia + Hydroquinone (R01374, EC 1.4.5.1). Catalysed by D-amino-acid dehydrogenase: VP0623.
* L-Cysteine <=> D-Cysteine (R00903, EC 5.1.1.10). Catalysed by amino-acid racemase: VP2848.
* LL-2,6-Diaminoheptanedioate <=> meso-2,6-Diaminoheptanedioate (R02735, EC 5.1.1.7). Catalysed by diaminopimelate epimerase: VP2983.
* meso-2,6-Diaminoheptanedioate => L-Lysine. meso-2,6-Diaminoheptanedioate <=> L-Lysine + CO2 (R00451, EC 4.1.1.20). Catalysed by diaminopimelate decarboxylase: VP2984.
* L-Lysine <=> D-Lysine (R00460, EC 5.1.1.10). Catalysed by amino-acid racemase: VP2848.

The pathway described above: D-Amino acid metabolism - Vibrio parahaemolyticus RIMD 2210633
KEGG pathway vpa00470
Class: Metabolism > Metabolism of other amino acids

Modules complete in this genome
* Hydroxyproline degradation, trans-4-hydroxy-L-proline => 2-oxoglutarate (M00948)
